v4.1.2 (Halion1/dFBA-Y.lipo), a genome-scale metabolic model of Yarrowia lipolytica: subsystems with one or two reactions

1. acid phosphatase (secreted), EC 3.1.3.2
   H2O + FMN => phosphate + riboflavin  (extracellular)
   Genes: YALI0C06930g
   Evidence: PMID 13405892
   Note: Reaction curated in iYali4.0
Subsystem: Cell cycle - yeast

1. urea carboxylase, EC 3.5.1.54, 6.3.4.6
   ATP + bicarbonate + urea => ADP + H+ + phosphate + urea-1-carboxylic acid  (cytoplasm)
   Genes: YALI0B14619g or YALI0E07271g or YALI0E35156g
2. allophanate hydrolase, EC 3.5.1.54, 6.3.4.6
   3 H+ + H2O + urea-1-carboxylic acid => 2 ammonium + 2 CO2  (cytoplasm)
   Genes: YALI0B14619g or YALI0E07271g or YALI0E35156g
Subsystem: Atrazine degradation

1. alpha 1,2-mannosyltransferase, EC 2.4.1.-
   beta-D-mannosyldiacetylchitobiosyldiphosphodolichol + GDP-alpha-D-mannose => alpha-D-mannosyl-beta-D-mannosyldiacetylchitobiosyldiphosphodolichol + GDP + H+  (Golgi)
   Genes: YALI0A06589g or YALI0B01672g or YALI0E01892g or YALI0F25817g
   Evidence: PMID 14752117, 21623372, 8631921, 9020857
2. dolichyl-phosphate-mannose--protein mannosyltransferase, EC 2.4.1.109
   dolichyl D-mannosyl phosphate => dolichyl phosphate + H+ + mannan  (endoplasmic reticulum)
   Genes: YALI0E09493g or (YALI0C23969g and YALI0D07370g)
   Note: Reaction included due to orthology and bidirectional BLAST with S. cerevisiae gene, added by getModelFromHomology, manual curated grRules
Subsystem: Other types of O-glycan biosynthesis

1. alpha 1,2-mannosyltransferase, EC 2.4.1.-
   beta-D-mannosyldiacetylchitobiosyldiphosphodolichol + GDP-alpha-D-mannose => alpha-D-mannosyl-beta-D-mannosyldiacetylchitobiosyldiphosphodolichol + GDP + H+  (Golgi)
   Genes: YALI0A06589g or YALI0B01672g or YALI0E01892g or YALI0F25817g
   Evidence: PMID 14752117, 21623372, 8631921, 9020857
2. beta-1,4 mannosyltransferase, EC 2.4.1.142
   GDP-alpha-D-mannose + N,N'-diacetylchitobiosyldiphosphodolichol => beta-D-mannosyldiacetylchitobiosyldiphosphodolichol + GDP  (cytoplasm)
   Genes: YALI0E34133g
   Evidence: PMID 6368538
   Note: Reaction included due to orthology with S. cerevisiae gene, added by getModelFromHomology
Subsystem: Various types of N-glycan biosynthesis

1. choline phosphate cytididyltransferase, EC 2.7.7.15
   choline phosphate + CTP + H+ => CDP-choline + diphosphate  (cytoplasm)
   Genes: YALI0D18271g
   Note: Reaction included due to orthology and bidirectional BLAST with S. cerevisiae gene, added by getModelFromHomology
2. phosphoethanolamine cytidyltransferase, EC 2.7.7.14
   CTP + H+ + O-phosphoethanolamine => CDP-ethanolamine + diphosphate  (cytoplasm)
   Genes: YALI0C06303g
   Note: Reaction included due to orthology with S. cerevisiae gene, added by getModelFromHomology
Subsystem: Phosphonate and phosphinate metabolism

1. dolichyl-phosphate-mannose--protein mannosyltransferase, EC 2.4.1.109
   dolichyl D-mannosyl phosphate => dolichyl phosphate + H+ + mannan  (endoplasmic reticulum)
   Genes: YALI0E09493g or (YALI0C23969g and YALI0D07370g)
   Note: Reaction included due to orthology and bidirectional BLAST with S. cerevisiae gene, added by getModelFromHomology, manual curated grRules
Subsystem: Mannose type O-glycan biosynthesis

1. glutamate 5-kinase, EC 2.7.2.11
   ATP + L-glutamate => ADP + L-gamma-glutamyl phosphate  (cytoplasm)
   Genes: YALI0A19206g
   Note: Reaction included due to orthology and bidirectional BLAST with S. cerevisiae gene, added by getModelFromHomology
2. glutamate-5-semialdehyde dehydrogenase, EC 1.2.1.41
   H+ + L-gamma-glutamyl phosphate + NADPH => L-glutamic 5-semialdehyde + NADP(+) + phosphate  (cytoplasm)
   Genes: YALI0E30481g
   Note: Reaction included due to orthology and bidirectional BLAST with S. cerevisiae gene, added by getModelFromHomology
Subsystem: Carbapenem biosynthesis

1. hydrogen peroxide reductase (thioredoxin), EC 1.11.1.15
   hydrogen peroxide + TRX1 => 2 H2O + TRX1 disulphide  (peroxisome)
   Genes: YALI0E31647g and YALI0E25091g
   Evidence: PMID 14640681
   Note: Reaction included due to orthology and bidirectional BLAST with S. cerevisiae gene, added by getModelFromHomology, manual curated grRules
Subsystem: Sulfur relay system

1. V-ATPase, Golgi, EC 3.1.-.-, 3.6.3.14
   ATP [cytoplasm] + H+ [cytoplasm] + H2O [cytoplasm] => ADP [cytoplasm] + 2 H+ [Golgi] + phosphate [cytoplasm]
   Genes: YALI0E27346g and YALI0A09900g and YALI0F24475g and YALI0D00583g and YALI0E16192g and YALI0F09405g and YALI0E11355g and YALI0A11143g and YALI0F16181g and YALI0E09933g and YALI0F15631g and YALI0E31471g and YALI0E08617g
   Evidence: PMID 11278748, 11836511
2. V-ATPase, vacuole, EC 3.1.-.-, 3.6.3.14
   ATP [cytoplasm] + H+ [cytoplasm] + H2O [cytoplasm] => ADP [cytoplasm] + 2 H+ [vacuole] + phosphate [cytoplasm]
   Genes: YALI0E27346g and YALI0A09900g and YALI0F24475g and YALI0D00583g and YALI0E16192g and YALI0F09405g and YALI0E11355g and YALI0A11143g and YALI0F16181g and YALI0E09933g and YALI0F15631g and YALI0E31471g and YALI0E08617g
   Evidence: PMID 11278748, 11836511
Subsystem: Phagosome

1. PI 4,5-P2 phospholipase C, EC 3.1.4.11
   H2O + 1-phosphatidyl-1D-myo-inositol 4,5-bisphosphate => H+ + 1D-myo-inositol 1,4,5-trisphosphate + diglyceride  (cytoplasm)
   Genes: YALI0C04180g
   Evidence: PMID 17382260
   Note: Reaction included due to bidirectional BLAST with S. cerevisiae gene, collapsed lipid metabolism
2. PI 4,5-P2 phospholipase C, EC 3.1.4.11
   H2O + 1-phosphatidyl-1D-myo-inositol 4,5-bisphosphate => 1D-myo-inositol 1,4,5-trisphosphate + H+ + diglyceride  (nucleus)
   Genes: YALI0C04180g
   Evidence: PMID 17382260
   Note: Reaction included due to bidirectional BLAST with S. cerevisiae gene, collapsed lipid metabolism
Subsystem: AGE-RAGE signaling pathway in diabetic complications

1. 1-phosphatidyl-1D-myo-inositol 4,5-bisphosphate transport, cell envelope-cytoplasm
   1-phosphatidyl-1D-myo-inositol 4,5-bisphosphate [cell envelope] <=> 1-phosphatidyl-1D-myo-inositol 4,5-bisphosphate [cytoplasm]
   Note: Collapsed lipid metabolism
2. 1-phosphatidyl-1D-myo-inositol 4-phosphate transport, cell envelope-cytoplasm
   1-phosphatidyl-1D-myo-inositol 4-phosphate [cell envelope] <=> 1-phosphatidyl-1D-myo-inositol 4-phosphate [cytoplasm]
   Note: Collapsed lipid metabolism
Subsystem: Transport, envelope

1. 1-phosphatidyl-1D-myo-inositol 4,5-bisphosphate transport, nucleus-cytoplasm
   1-phosphatidyl-1D-myo-inositol 4,5-bisphosphate [nucleus] <=> 1-phosphatidyl-1D-myo-inositol 4,5-bisphosphate [cytoplasm]
   Note: Collapsed lipid metabolism
2. diglyceride transport, nucleus-cytoplasm
   diglyceride [nucleus] <=> diglyceride [cytoplasm]
   Note: Collapsed lipid metabolism
Subsystem: Transport, nucleus

1. 1-phosphatidyl-1D-myo-inositol 3,5-bisphosphate transport, vacuolar membrane-cytoplasm
   1-phosphatidyl-1D-myo-inositol 3,5-bisphosphate [vacuolar membrane] <=> 1-phosphatidyl-1D-myo-inositol 3,5-bisphosphate [cytoplasm]
   Note: Collapsed lipid metabolism
Subsystem: Transport, vacuolar membrane

1. diglyceride transport, mitochondrial membrane-cytoplasm
   diglyceride [mitochondrial membrane] <=> diglyceride [cytoplasm]
   Note: Collapsed lipid metabolism
2. linoleoyl-CoA transport, cytoplasm-mitochondrial membrane
   linoleoyl-CoA [cytoplasm] <=> linoleoyl-CoA [mitochondrial membrane]
   Note: Manual curation from iYali4
Subsystem: Transport, mitochondrial membrane

1. 1-phosphatidyl-1D-myo-inositol transport, ER membrane-nucleus
   1-phosphatidyl-1D-myo-inositol [endoplasmic reticulum membrane] <=> 1-phosphatidyl-1D-myo-inositol [nucleus]
   Note: Collapsed lipid metabolism
Subsystem: Transport, ER membrane to nucleus

1. fatty acyl-CoA transport via ABC system (C18:2)
   ATP [cytoplasm] + H2O [cytoplasm] + linoleoyl-CoA [cytoplasm] => ADP [cytoplasm] + H+ [cytoplasm] + phosphate [cytoplasm] + linoleoyl-CoA [peroxisome]
   Genes: YALI0D04246g and YALI0A06655g
   Note: Manual curation from iYali4
2. octadecenoate (n-C18:1) transport, cytoplasm-peroxisome
   linoleate [cytoplasm] <=> linoleate [peroxisome]
   Genes: YALI0C04092g
   Note: Manual curation from iYali4
Subsystem: Transport, peroxisome

1. Leucine transport
   L-leucine [mitochondrion] => L-leucine [cytoplasm]
   Note: Manual curation from iYali4
Subsystem: Transport, mitochondrion